Alanine and aspartate metabolism in Staphylococcus aureus subsp aureus VC40
Subsystem of AGORA2 Staphylococcus aureus subsp aureus VC40, a genome-scale metabolic model of Staphylococcus aureus subsp aureus VC40, version 2.01. It holds 8 reactions and 9 genes.

1. L-alanine dehydrogenase (ALAD_L), EC 1.4.1.1
   L-alanine + Water + Nicotinamide adenine dinucleotide -> proton + Nicotinamide adenine dinucleotide - reduced + Ammonium + Pyruvate  (cytosol)
   Genes: 1028799.3.1280.peg or 1028799.3.1545.peg

2. Alanine Racemase (ALAR), EC 5.1.1.1
   L-alanine <-> D-alanine  (cytosol)
   Genes: 1028799.3.1831.peg

3. D-alanine--D-alanine ligase (EC 6.3.2.4) (ALAALA)
   2 D-alanine + ATP -> ADP + D-Alanyl-D-alanine + proton + hydrogenphosphate  (cytosol)

4. Argininosuccinate Lyase (ARGSL), EC 4.3.2.1
   N(omega)-(L-Arginino)succinate <-> L-arginine + Fumarate  (cytosol)
   Genes: 1028799.3.1748_25.peg or 1028799.3.789_26.peg

5. Argininosuccinate Synthase (ARGSS), EC 6.3.4.5
   L-aspartate + ATP + L-citrulline -> AMP + N(omega)-(L-Arginino)succinate + proton + Diphosphate  (cytosol)
   Genes: 1028799.3.790_23.peg

6. Asparagine Synthase (Glutamine-Hydrolysing) (ASNS1), EC 6.3.5.4
   L-aspartate + ATP + L-glutamine + Water -> AMP + L-asparagine + L-glutamate + proton + Diphosphate  (cytosol)

7. L-Asparagine Amidohydrolase / Cyanoamino Acid Metabolism / Nitrogen Metabolism Ec:3.5.1.1 Ec:3.5.1.38 (r0127)
   L-asparagine + Water -> L-aspartate + Ammonium  (cytosol)
   Genes: 1028799.3.1319_15.peg

8. Aspartate Transaminase (ASPTA), EC 2.6.1.1
   2-Oxoglutarate + L-aspartate <-> L-glutamate + Oxaloacetate  (cytosol)
   Genes: 1028799.3.1776.peg or 1028799.3.54.peg